Glycerophospholipid metabolism in an organism or community that the file does not name
Subsystem of Tepidimicrobiaceae_MAG_11_testmultiplegenomes (TheMEMOLab/SalmonMicrobialGenomeAtlas_SMGA), a genome-scale metabolic model of an organism or community that the file does not name. It holds 53 reactions and 9 genes.

reaction | equation | compartment | EC | gene rule | PMID
AGPAT140: 1-tetradecanoyl-sn-glycerol 3-phosphate O-acyltransferase (n-C14:0) | 1-tetradecanoyl-sn-glycerol 3-phosphate + Myristoyl-ACP (n-C14:0ACP) → acyl carrier protein + 1,2-ditetradecanoyl-sn-glycerol 3-phosphate | cytosol | 2.3.1.51 | Tepidimicrobiaceae_MAG_11__testmultiplegenomes.RAST.CDS.1054 | -
PMTCOATA: hexadecanoyl-ACP[acyl-carrier-protein] transferase | CoA + Palmitoyl-ACP (n-C16:0ACP) ⇌ acyl carrier protein + Palmitoyl-CoA (n-C16:0CoA) | cytosol | - | Tepidimicrobiaceae_MAG_11__testmultiplegenomes.RAST.CDS.599 | -
STCOATA: stearyl-ACP[acyl-carrier-protein] transferase | CoA + Octadecanoyl-ACP (n-C18:0ACP) ⇌ acyl carrier protein + Stearoyl-CoA (n-C18:0CoA) | cytosol | - | Tepidimicrobiaceae_MAG_11__testmultiplegenomes.RAST.CDS.599 | -
TDCOATA: tetradecanoyl-ACP[acyl-carrier-protein] transferase | CoA + Myristoyl-ACP (n-C14:0ACP) ⇌ acyl carrier protein + Tetradecanoyl-CoA (n-C14:0CoA) | cytosol | - | Tepidimicrobiaceae_MAG_11__testmultiplegenomes.RAST.CDS.599 | -
DASYN140: CDP-diacylglycerol synthetase (n-C14:0) | CTP + H+ + 1,2-ditetradecanoyl-sn-glycerol 3-phosphate → CDP-1,2-ditetradecanoylglycerol + Diphosphate | cytosol | 2.7.7.41 | Tepidimicrobiaceae_MAG_11__testmultiplegenomes.RAST.CDS.2 | -
PGSA140: Phosphatidylglycerol synthase (n-C14:0) | CDP-1,2-ditetradecanoylglycerol + Glycerol 3-phosphate → CMP + H+ + Phosphatidylglycerophosphate (ditetradecanoyl, n-C14:0) | cytosol | - | Tepidimicrobiaceae_MAG_11__testmultiplegenomes.RAST.CDS.1172 or Tepidimicrobiaceae_MAG_11__testmultiplegenomes.RAST.CDS.609 | -
AGPAT181: 1-octadec-7-enoyl-sn-glycerol 3-phosphate O-acyltransferase (n-C18:1) | 1-octadec-11-enoyl-sn-glycerol 3-phosphate + cis-octadec-11-enoyl-[acyl-carrier protein] (n-C18:1) → acyl carrier protein + 1,2-dioctadec-11-enoyl-sn-glycerol 3-phosphate | cytosol | 2.3.1.51 | Tepidimicrobiaceae_MAG_11__testmultiplegenomes.RAST.CDS.1054 | -
DASYN181: CDP-diacylglycerol synthetase (n-C18:1) | CTP + H+ + 1,2-dioctadec-11-enoyl-sn-glycerol 3-phosphate → CDP-1,2-dioctadec-11-enoylglycerol + Diphosphate | cytosol | 2.7.7.41 | Tepidimicrobiaceae_MAG_11__testmultiplegenomes.RAST.CDS.2 | -
PGSA181: Phosphatidylglycerol synthase (n-C18:1) | CDP-1,2-dioctadec-11-enoylglycerol + Glycerol 3-phosphate → CMP + H+ + Phosphatidylglycerophosphate (dioctadec-11-enoyl, n-C18:1) | cytosol | 2.7.8.5 | Tepidimicrobiaceae_MAG_11__testmultiplegenomes.RAST.CDS.1172 or Tepidimicrobiaceae_MAG_11__testmultiplegenomes.RAST.CDS.609 | -
DAGK120: diacylglycerol kinase (n-C12:0) | 1,2-Diacyl-sn-glycerol (didodecanoyl, n-C12:0) + ATP → ADP + H+ + 1,2-didodecanoyl-sn-glycerol 3-phosphate | cytosol | - | Tepidimicrobiaceae_MAG_11__testmultiplegenomes.RAST.CDS.1000 | -
DASYN120: CDP-diacylglycerol synthetase (n-C12:0) | CTP + H+ + 1,2-didodecanoyl-sn-glycerol 3-phosphate → CDP-1,2-didodecanoylglycerol + Diphosphate | cytosol | 2.7.7.41 | Tepidimicrobiaceae_MAG_11__testmultiplegenomes.RAST.CDS.2 | -
PGSA120: Phosphatidylglycerol synthase (n-C12:0) | CDP-1,2-didodecanoylglycerol + Glycerol 3-phosphate → CMP + H+ + Phosphatidylglycerophosphate (didodecanoyl, n-C12:0) | cytosol | 2.7.8.5 | Tepidimicrobiaceae_MAG_11__testmultiplegenomes.RAST.CDS.1172 or Tepidimicrobiaceae_MAG_11__testmultiplegenomes.RAST.CDS.609 | -
DAGK140: diacylglycerol kinase (n-C14:0) | 1,2-Diacyl-sn-glycerol (ditetradecanoyl, n-C14:0) + ATP → ADP + H+ + 1,2-ditetradecanoyl-sn-glycerol 3-phosphate | cytosol | - | Tepidimicrobiaceae_MAG_11__testmultiplegenomes.RAST.CDS.1000 | -
DAGK141: diacylglycerol kinase (n-C14:1) | 1,2-Diacyl-sn-glycerol (ditetradec-7-enoyl, n-C14:1) + ATP → ADP + H+ + 1,2-ditetradec-7-enoyl-sn-glycerol 3-phosphate | cytosol | - | Tepidimicrobiaceae_MAG_11__testmultiplegenomes.RAST.CDS.1000 | -
DASYN141: CDP-diacylglycerol synthetase (n-C14:1) | CTP + H+ + 1,2-ditetradec-7-enoyl-sn-glycerol 3-phosphate → CDP-1,2-ditetradec-7-enoylglycerol + Diphosphate | cytosol | 2.7.7.41 | Tepidimicrobiaceae_MAG_11__testmultiplegenomes.RAST.CDS.2 | -
PGSA141: Phosphatidylglycerol synthase (n-C14:1) | CDP-1,2-ditetradec-7-enoylglycerol + Glycerol 3-phosphate → CMP + H+ + Phosphatidylglycerophosphate (ditetradec-7-enoyl, n-C14:1) | cytosol | - | Tepidimicrobiaceae_MAG_11__testmultiplegenomes.RAST.CDS.1172 or Tepidimicrobiaceae_MAG_11__testmultiplegenomes.RAST.CDS.609 | -
DAGK160: diacylglycerol kinase (n-C16:0) | 1,2-Diacyl-sn-glycerol (dihexadecanoyl, n-C16:0) + ATP → ADP + H+ + 1,2-dihexadecanoyl-sn-glycerol 3-phosphate | cytosol | 2.7.1.107 | Tepidimicrobiaceae_MAG_11__testmultiplegenomes.RAST.CDS.1000 | -
DASYN160: CDP-diacylglycerol synthetase (n-C16:0) | CTP + H+ + 1,2-dihexadecanoyl-sn-glycerol 3-phosphate → CDP-1,2-dihexadecanoylglycerol + Diphosphate | cytosol | 2.7.7.41 | Tepidimicrobiaceae_MAG_11__testmultiplegenomes.RAST.CDS.2 | -
PGSA160: Phosphatidylglycerol synthase (n-C16:0) | CDP-1,2-dihexadecanoylglycerol + Glycerol 3-phosphate → CMP + H+ + Phosphatidylglycerophosphate (dihexadecanoyl, n-C16:0) | cytosol | 2.7.8.5 | Tepidimicrobiaceae_MAG_11__testmultiplegenomes.RAST.CDS.609 or Tepidimicrobiaceae_MAG_11__testmultiplegenomes.RAST.CDS.1172 | -
DAGK161: diacylglycerol kinase (n-C16:1) | 1,2-Diacyl-sn-glycerol (dihexadec-9-enoyl, n-C16:1) + ATP → ADP + H+ + 1,2-dihexadec-9-enoyl-sn-glycerol 3-phosphate | cytosol | - | Tepidimicrobiaceae_MAG_11__testmultiplegenomes.RAST.CDS.1000 | -
DASYN161: CDP-diacylglycerol synthetase (n-C16:1) | CTP + H+ + 1,2-dihexadec-9-enoyl-sn-glycerol 3-phosphate → CDP-1,2-dihexadec-9-enoylglycerol + Diphosphate | cytosol | 2.7.7.41 | Tepidimicrobiaceae_MAG_11__testmultiplegenomes.RAST.CDS.2 | -
PGSA161: Phosphatidylglycerol synthase (n-C16:1) | CDP-1,2-dihexadec-9-enoylglycerol + Glycerol 3-phosphate → CMP + H+ + Phosphatidylglycerophosphate (dihexadec-9-enoyl, n-C16:1) | cytosol | 2.7.8.5 | Tepidimicrobiaceae_MAG_11__testmultiplegenomes.RAST.CDS.609 or Tepidimicrobiaceae_MAG_11__testmultiplegenomes.RAST.CDS.1172 | -
DAGK180: diacylglycerol kinase (n-C18:0) | 1,2-Diacyl-sn-glycerol (dioctadecanoyl, n-C18:0) + ATP → ADP + H+ + 1,2-dioctadecanoyl-sn-glycerol 3-phosphate | cytosol | - | Tepidimicrobiaceae_MAG_11__testmultiplegenomes.RAST.CDS.1000 | -
CLPNH180: cardiolipin hydrolase periplasm n C18 0 | H+ + 1,2-dioctadecanoyl-sn-glycerol 3-phosphate + Phosphatidylglycerol (dioctadecanoyl, n-C18:0) → cardiolipin (tetraoctadecanoyl, n-C18:0) + H2O | cytosol | - | - | -
DASYN180: CDP-diacylglycerol synthetase (n-C18:0) | CTP + H+ + 1,2-dioctadecanoyl-sn-glycerol 3-phosphate → CDP-1,2-dioctadecanoylglycerol + Diphosphate | cytosol | 2.7.7.41 | Tepidimicrobiaceae_MAG_11__testmultiplegenomes.RAST.CDS.2 | -
PGSA180: Phosphatidylglycerol synthase (n-C18:0) | CDP-1,2-dioctadecanoylglycerol + Glycerol 3-phosphate → CMP + H+ + Phosphatidylglycerophosphate (dioctadecanoyl, n-C18:0) | cytosol | 2.7.8.5 | Tepidimicrobiaceae_MAG_11__testmultiplegenomes.RAST.CDS.609 or Tepidimicrobiaceae_MAG_11__testmultiplegenomes.RAST.CDS.1172 | -
PGPP180: phosphatidylglycerol phosphate phosphatase (n-C18:0) | H2O + Phosphatidylglycerophosphate (dioctadecanoyl, n-C18:0) → Phosphatidylglycerol (dioctadecanoyl, n-C18:0) + phosphate | cytosol | 3.1.3.27 | - | -
PSSA180: Phosphatidylserine syntase (n-C18:0) | CDP-1,2-dioctadecanoylglycerol + L-serine → CMP + H+ + phosphatidylserine (dioctadecanoyl, n-C18:0) | cytosol | 2.7.8.8 | - | -
PSD180: Phosphatidylserine decarboxylase (n-C18:0) | H+ + phosphatidylserine (dioctadecanoyl, n-C18:0) → CO2 + phosphatidylethanolamine (dioctadecanoyl, n-C18:0) | cytosol | 4.1.1.65 | - | -
DAGK181: diacylglycerol kinase (n-C18:1) | 1,2-Diacyl-sn-glycerol (dioctadec-11-enoyl, n-C18:1) + ATP → ADP + H+ + 1,2-dioctadec-11-enoyl-sn-glycerol 3-phosphate | cytosol | - | Tepidimicrobiaceae_MAG_11__testmultiplegenomes.RAST.CDS.1000 | -
G3PAT120: glycerol-3-phosphate acyltransferase (C12:0) | Dodecanoyl-ACP (n-C12:0ACP) + Glycerol 3-phosphate → 1-acyl-sn-glycerol 3-phosphate(2-) + acyl carrier protein | cytosol | 2.3.1.15 | Tepidimicrobiaceae_MAG_11__testmultiplegenomes.RAST.CDS.1908 or Tepidimicrobiaceae_MAG_11__testmultiplegenomes.RAST.CDS.597 | -
G3PAT141: glycerol-3-phosphate acyltransferase (C14:1) | Glycerol 3-phosphate + cis-tetradec-7-enoyl-[acyl-carrier protein] (n-C14:1) → 1-tetradec-7-enoyl-sn-glycerol 3-phosphate + acyl carrier protein | cytosol | 2.3.1.15 | Tepidimicrobiaceae_MAG_11__testmultiplegenomes.RAST.CDS.597 or Tepidimicrobiaceae_MAG_11__testmultiplegenomes.RAST.CDS.1908 | -
G3PAT160: glycerol-3-phosphate acyltransferase (C16:0) | Glycerol 3-phosphate + Palmitoyl-ACP (n-C16:0ACP) → 1-hexadecanoyl-sn-glycerol 3-phosphate + acyl carrier protein | cytosol | 2.3.1.15 | Tepidimicrobiaceae_MAG_11__testmultiplegenomes.RAST.CDS.1908 or Tepidimicrobiaceae_MAG_11__testmultiplegenomes.RAST.CDS.597 | -
G3PD1: Glycerol-3-Phosphate Dehydrogenase (NAD) | Glycerol 3-phosphate + NAD+ ⇌ Dihydroxyacetone phosphate + H+ + NADH | cytosol | 1.1.1.8, 1.1.1.94 | Tepidimicrobiaceae_MAG_11__testmultiplegenomes.RAST.CDS.1087 | -
G3PD2: glycerol-3-phosphate dehydrogenase (NADP) | Glycerol 3-phosphate + NADP+ → Dihydroxyacetone phosphate + H+ + NADPH | cytosol | 1.1.1.94 | Tepidimicrobiaceae_MAG_11__testmultiplegenomes.RAST.CDS.1087 | -
IAHDGK: anteisoheptadecanoyl-Diacylglycerol kinase | 1,2-Dianteisoheptadecanoyl-sn-glycerol + ATP → ADP + H+ + 1,2-dianteisoheptadecanoyl-sn-glycerol 3-phosphate (14-methyl-hexadecanoyl, anteiso-C17) | cytosol | - | Tepidimicrobiaceae_MAG_11__testmultiplegenomes.RAST.CDS.1000 | -
DASYNAI17: anteisoheptadecanoyl-phosphatidate cytidylyltransferase | CTP + H+ + 1,2-dianteisoheptadecanoyl-sn-glycerol 3-phosphate (14-methyl-hexadecanoyl, anteiso-C17) → CDP-1,2-dianteisoheptadecanoylglycerol (14-methyl-hexadecanoyl, anteiso-C17) + Diphosphate | cytosol | - | Tepidimicrobiaceae_MAG_11__testmultiplegenomes.RAST.CDS.2 | -
PGSAAI17: anteisoheptadecanoyl-CDPdiacylglycerolsn-glycerol-3-phosphate 3-phosphatidyltransferase | CDP-1,2-dianteisoheptadecanoylglycerol (14-methyl-hexadecanoyl, anteiso-C17) + Glycerol 3-phosphate → CMP + H+ + Phosphatidylglycerophosphate (14-methyl-hexadecanoyl, anteiso-C17) | cytosol | - | Tepidimicrobiaceae_MAG_11__testmultiplegenomes.RAST.CDS.609 or Tepidimicrobiaceae_MAG_11__testmultiplegenomes.RAST.CDS.1172 | -
IAPDGK: anteisopentadecanoyl-Diacylglycerol kinase | 1,2-Dianteisopentadecanoyl-sn-glycerol + ATP → ADP + H+ + 1,2-dianteisopentadecanoyl-sn-glycerol 3-phosphate (12-methyl-tetradecanoyl, anteiso-C15) | cytosol | - | Tepidimicrobiaceae_MAG_11__testmultiplegenomes.RAST.CDS.1000 | -
DASYNAI15: anteisopentadecanoyl-phosphatidate cytidylyltransferase | CTP + H+ + 1,2-dianteisopentadecanoyl-sn-glycerol 3-phosphate (12-methyl-tetradecanoyl, anteiso-C15) → CDP-1,2-dianteisopentadecanoylglycerol (12-methyl-tetradecanoyl, anteiso-C15) + Diphosphate | cytosol | - | Tepidimicrobiaceae_MAG_11__testmultiplegenomes.RAST.CDS.2 | -
PGSAAI15: anteisopentadecanoyl-CDPdiacylglycerolsn-glycerol-3-phosphate 3-phosphatidyltransferase | CDP-1,2-dianteisopentadecanoylglycerol (12-methyl-tetradecanoyl, anteiso-C15) + Glycerol 3-phosphate → CMP + H+ + Phosphatidylglycerophosphate (12-methyl-tetradecanoyl, anteiso-C15) | cytosol | - | Tepidimicrobiaceae_MAG_11__testmultiplegenomes.RAST.CDS.1172 or Tepidimicrobiaceae_MAG_11__testmultiplegenomes.RAST.CDS.609 | -
IHDGK: isoheptadecanoyl-Diacylglycerol kinase | 1,2-Diisoheptadecanoyl-sn-glycerol + ATP → ADP + H+ + 1,2-diisoheptadecanoyl-sn-glycerol 3-phosphate (15-methyl-hexadecanoyl, iso-C17) | cytosol | - | Tepidimicrobiaceae_MAG_11__testmultiplegenomes.RAST.CDS.1000 | -
DASYNI17: isoheptadecanoyl-phosphatidate cytidylyltransferase | CTP + H+ + 1,2-diisoheptadecanoyl-sn-glycerol 3-phosphate (15-methyl-hexadecanoyl, iso-C17) → CDP-1,2-diisoheptadecanoylglycerol (15-methyl-hexadecanoyl, iso-C17) + Diphosphate | cytosol | - | Tepidimicrobiaceae_MAG_11__testmultiplegenomes.RAST.CDS.2 | -
PGSAI17: isoheptadecanoyl-CDPdiacylglycerolsn-glycerol-3-phosphate 3-phosphatidyltransferase | CDP-1,2-diisoheptadecanoylglycerol (15-methyl-hexadecanoyl, iso-C17) + Glycerol 3-phosphate → CMP + H+ + Phosphatidylglycerophosphate (15-methyl-hexadecanoyl, iso-C17) | cytosol | - | Tepidimicrobiaceae_MAG_11__testmultiplegenomes.RAST.CDS.609 or Tepidimicrobiaceae_MAG_11__testmultiplegenomes.RAST.CDS.1172 | -
IHXDGK: isohexadecanoyl-Diacylglycerol kinase | 1,2-Diisohexadecanoyl-sn-glycerol + ATP → ADP + H+ + 1,2-diisohexadecanoyl-sn-glycerol 3-phosphate (14-methyl-pentadecanoyl, iso-C16) | cytosol | - | Tepidimicrobiaceae_MAG_11__testmultiplegenomes.RAST.CDS.1000 | -
DASYNI16: isohexadecanoyl-phosphatidate cytidylyltransferase | CTP + H+ + 1,2-diisohexadecanoyl-sn-glycerol 3-phosphate (14-methyl-pentadecanoyl, iso-C16) → CDP-1,2-diisohexadecanoylglycerol (14-methyl-pentadecanoyl, iso-C16) + Diphosphate | cytosol | - | Tepidimicrobiaceae_MAG_11__testmultiplegenomes.RAST.CDS.2 | -
PGSAI16: isohexadecanoyl-CDPdiacylglycerolsn-glycerol-3-phosphate 3-phosphatidyltransferase | CDP-1,2-diisohexadecanoylglycerol (14-methyl-pentadecanoyl, iso-C16) + Glycerol 3-phosphate → CMP + H+ + Phosphatidylglycerophosphate (14-methylpentadecanoyl, iso-C16) | cytosol | - | Tepidimicrobiaceae_MAG_11__testmultiplegenomes.RAST.CDS.609 or Tepidimicrobiaceae_MAG_11__testmultiplegenomes.RAST.CDS.1172 | -
IPDGK: isopentadecanoyl-Diacylglycerol kinase | 1,2-Diisopentadecanoyl-sn-glycerol + ATP → ADP + H+ + 1,2-diisopentadecanoyl-sn-glycerol 3-phosphate (13-methyl-tetradecanoyl, iso-C15) | cytosol | - | Tepidimicrobiaceae_MAG_11__testmultiplegenomes.RAST.CDS.1000 | -
DASYNI15: isopentadecanoyl-phosphatidate cytidylyltransferase | CTP + H+ + 1,2-diisopentadecanoyl-sn-glycerol 3-phosphate (13-methyl-tetradecanoyl, iso-C15) → CDP-1,2-diisopentadecanoylglycerol (13-methyl-tetradecanoyl, iso-C15) + Diphosphate | cytosol | - | Tepidimicrobiaceae_MAG_11__testmultiplegenomes.RAST.CDS.2 | -
PGSAI15: isopentadecanoyl-CDPdiacylglycerolsn-glycerol-3-phosphate 3-phosphatidyltransferase | CDP-1,2-diisopentadecanoylglycerol (13-methyl-tetradecanoyl, iso-C15) + Glycerol 3-phosphate → CMP + H+ + Phosphatidylglycerophosphate (13-methyltetradecanoyl, iso-C15) | cytosol | - | Tepidimicrobiaceae_MAG_11__testmultiplegenomes.RAST.CDS.609 or Tepidimicrobiaceae_MAG_11__testmultiplegenomes.RAST.CDS.1172 | -
ITDGK: isotetradecanoyl-Diacylglycerol kinase | 1,2-Diisotetradecanoyl-sn-glycerol + ATP → ADP + H+ + 1,2-diisotetradecanoyl-sn-glycerol 3-phosphate (12-methyl-tridecanoyl, iso-C14) | cytosol | - | Tepidimicrobiaceae_MAG_11__testmultiplegenomes.RAST.CDS.1000 | -
DASYNI14: isotetradecanoyl-phosphatidate cytidylyltransferase | CTP + H+ + 1,2-diisotetradecanoyl-sn-glycerol 3-phosphate (12-methyl-tridecanoyl, iso-C14) → CDP-1,2-diisotetradecanoylglycerol (12-methyl-tridecanoyl, iso-C14) + Diphosphate | cytosol | - | Tepidimicrobiaceae_MAG_11__testmultiplegenomes.RAST.CDS.2 | -
PGSAI14: isotetradecanoyl-CDPdiacylglycerolsn-glycerol-3-phosphate 3-phosphatidyltransferase | CDP-1,2-diisotetradecanoylglycerol (12-methyl-tridecanoyl, iso-C14) + Glycerol 3-phosphate → CMP + H+ + Phosphatidylglycerophosphate (12-methyltridecanoyl, iso-C14) | cytosol | - | Tepidimicrobiaceae_MAG_11__testmultiplegenomes.RAST.CDS.609 or Tepidimicrobiaceae_MAG_11__testmultiplegenomes.RAST.CDS.1172 | -